Mergem of CHO translated to metanetx (mergem v1.1.0) (natJimenez/eukaryo_methods): L-histidine degradation VI
Organism: an organism or community that the file does not name
8 reactions and 4 genes.

1. histidase
   L-histidine → ammonium + urocanate  (cytosol)
   Genes: gp_EGW__ZERO____EIGHT____THREE____EIGHT____TWO______FOUR____SIX______ONE__

2. urocanase
   urocanate + H2O → 4-imidazolone-5-propanoate  (cytosol)
   Genes: gp_EGV__NINE____SEVEN____SIX____NINE____EIGHT______FOUR____SIX______ONE__

3. RXN-7587
   4-imidazolone-5-propanoate + H2O → formyl-L-isoglutamine  (cytosol)

4. RXN-7592
   formyl-L-isoglutamine + H2O → L-isoglutamine + formate  (cytosol)

5. imidazole propionase
   4-imidazolone-5-propanoate + H2O → N-formimino-L-glutamate  (cytosol)
   Genes: gp_EGW__ZERO____EIGHT____THREE____EIGHT____FOUR______FOUR____SIX______ONE__ or gp_EGW__ZERO____EIGHT____THREE____EIGHT____THREE______FOUR____SIX______ONE__

6. IMIDHYD-RXN
   4-imidazolone-5-propanoate + dioxygen + H2O → hydantoin-5-propanoate + hydrogen peroxide  (cytosol)

7. RXN-7593
   4-imidazolone-5-propanoate + dioxygen + H2O + a reduced two electron carrier → 4-oxoglutaramate + ammonium + formate + an oxidized electron carrier  (cytosol)

8. RXN-7594
   4-oxoglutaramate + H2O → 2-oxoglutarate + ammonium  (cytosol)